Shewanella_baltica_A7_bc53__testmultiplegenomes_RAST_fbamodel_SEED_model (TheMEMOLab/SalmonMicrobialGenomeAtlas_SMGA): superpathway of chorismate metabolism
Organism: Shewanella baltica
5 reactions and 4 genes.
The model file names no subsystems; reactions are grouped by the subsystem or pathway that their identifiers have in BiGG, VMH, KEGG or MetaCyc, so a group may be only a fragment of its pathway.

1. 1,4-dihydroxy-2-naphthoate octaprenyltransferase (rxn08333_c0), EC 2.5.1.74
   1-4-Dihydroxy-2-naphthoate + Farnesylfarnesylgeraniol -> CO2 + PPi + 2-Demethylmenaquinol 8  (cytosol_0)
   Genes: Shewanella_baltica_A7_bc53__testmultiplegenomes.RAST.CDS.1696

2. S-adenosylmethione:2-demthylmenaquinole methyltransferase (menaquinone 8) (rxn08130_c0), EC 2.1.1.163
   S-Adenosyl-L-methionine + 2-Demethylmenaquinol 8 <-> S-Adenosyl-homocysteine + H+ + Menaquinol 8  (cytosol_0)
   Genes: Shewanella_baltica_A7_bc53__testmultiplegenomes.RAST.CDS.4381

3. 5 demethylubiquinone 8 methyltransferase (rxn08353_c0), EC 2.1.1.64
   S-Adenosyl-L-methionine + 2-Octaprenyl-3-methyl-5-hydroxy-6-methoxy-1,4-benzoquinol <-> S-Adenosyl-homocysteine + H+ + Ubiquinol-8  (cytosol_0)
   Genes: Shewanella_baltica_A7_bc53__testmultiplegenomes.RAST.CDS.2334

4. 2-Octaprenyl-6-methoxy-benzoquinol methylase (rxn09039_c0), EC 2.1.1.201
   S-Adenosyl-L-methionine + 2-Octaprenyl-6-methoxy-1,4-benzoquinol <-> S-Adenosyl-homocysteine + H+ + 2-Octaprenyl3-methyl-6-methoxy- 1,4-benzoquinol  (cytosol_0)
   Genes: Shewanella_baltica_A7_bc53__testmultiplegenomes.RAST.CDS.4381

5. GTP 7,8-8,9-dihydrolase (rxn00299_c0), EC 3.5.4.16
   H2O + GTP -> Formate + H+ + 7,8-Dihydroneopterin 3'-triphosphate  (cytosol_0)
   Genes: Shewanella_baltica_A7_bc53__testmultiplegenomes.RAST.CDS.419